One subsystem of AGORA2 Ruminococcus bicirculans ERR1022350, a genome-scale metabolic model of Ruminococcus bicirculans ERR1022350, version 2.01: 88 reactions and 6 genes.

reaction | equation | compartment | EC | gene rule | PMID
3-oxoacyl-[acyl-carrier-protein] synthase (n-C10:0) | proton + Malonyl-[acyl-carrier protein] + Octanoyl-ACP (n-C8:0ACP) -> 3-Oxodecanoyl-[acyl-carrier protein] + acyl carrier protein + Carbon dioxide | cytosol | 2.3.1.41 | ERR1022350.contigs.RAST.CDS.1372 and ERR1022350.contigs.RAST.CDS.1375 | -
3-oxoacyl-[acyl-carrier-protein] reductase (n-C10:0) | 3-Oxodecanoyl-[acyl-carrier protein] + proton + Nicotinamide adenine dinucleotide phosphate - reduced <-> (R)-3-Hydroxydecanoyl-[acyl-carrier protein] + Nicotinamide adenine dinucleotide phosphate | cytosol | 1.1.1.100 | ERR1022350.contigs.RAST.CDS.1374 or ERR1022350.contigs.RAST.CDS.1716 or ERR1022350.contigs.RAST.CDS.2283 | -
10-methyl-undecanoyl-ACPmalonyl-[acyl-carrier-protein] C-acyltransferase (decarboxylating) | 10-methyl-undecanoyl-ACP + proton + Malonyl-[acyl-carrier protein] -> 12-methyl-3-oxo-tridecanoyl-ACP + acyl carrier protein + Carbon dioxide | cytosol | 2.3.1.41 | ERR1022350.contigs.RAST.CDS.1375 and ERR1022350.contigs.RAST.CDS.1372 | -
12-methyl-3-oxo-tridecanoyl-ACPNADP+ oxidoreductase | 12-methyl-3-oxo-tridecanoyl-ACP + proton + Nicotinamide adenine dinucleotide phosphate - reduced <-> 12-methyl-3-hydroxy-tridecanoyl-ACP + Nicotinamide adenine dinucleotide phosphate | cytosol | 1.1.1.100 | ERR1022350.contigs.RAST.CDS.1374 or ERR1022350.contigs.RAST.CDS.2283 or ERR1022350.contigs.RAST.CDS.1716 | -
3-oxoacyl-[acyl-carrier-protein] synthase (n-C12:0) | Decanoyl-ACP (n-C10:0ACP) + proton + Malonyl-[acyl-carrier protein] -> 3-Oxododecanoyl-[acyl-carrier protein] + acyl carrier protein + Carbon dioxide | cytosol | 2.3.1.41 | ERR1022350.contigs.RAST.CDS.1375 and ERR1022350.contigs.RAST.CDS.1372 | -
3-oxoacyl-[acyl-carrier-protein] reductase (n-C12:0) | 3-Oxododecanoyl-[acyl-carrier protein] + proton + Nicotinamide adenine dinucleotide phosphate - reduced <-> (R)-3-Hydroxydodecanoyl-[acyl-carrier protein] + Nicotinamide adenine dinucleotide phosphate | cytosol | 1.1.1.100 | ERR1022350.contigs.RAST.CDS.1374 or ERR1022350.contigs.RAST.CDS.2283 or ERR1022350.contigs.RAST.CDS.1716 | -
12-methyl-tridecanoyl-ACPmalonyl-[acyl-carrier-protein] C-acyltransferase (decarboxylating) | 12-methyl-tridecanoyl-ACP + proton + Malonyl-[acyl-carrier protein] -> 14-methyl-3-oxo-pentadecanoyl-ACP + acyl carrier protein + Carbon dioxide | cytosol | 2.3.1.41 | ERR1022350.contigs.RAST.CDS.1372 and ERR1022350.contigs.RAST.CDS.1375 | -
14-methyl-3-oxo-pentadecanoyl-ACPNADP+ oxidoreductase | 14-methyl-3-oxo-pentadecanoyl-ACP + proton + Nicotinamide adenine dinucleotide phosphate - reduced <-> 14-methyl-3-hydroxy-pentadecanoyl-ACP + Nicotinamide adenine dinucleotide phosphate | cytosol | 1.1.1.100 | ERR1022350.contigs.RAST.CDS.1374 or ERR1022350.contigs.RAST.CDS.1716 or ERR1022350.contigs.RAST.CDS.2283 | -
3-oxoacyl-[acyl-carrier-protein] synthase (n-C14:0) | Dodecanoyl-ACP (n-C12:0ACP) + proton + Malonyl-[acyl-carrier protein] -> 3-Oxotetradecanoyl-[acyl-carrier protein] + acyl carrier protein + Carbon dioxide | cytosol | 2.3.1.41 | ERR1022350.contigs.RAST.CDS.1372 and ERR1022350.contigs.RAST.CDS.1375 | -
3-oxoacyl-[acyl-carrier-protein] reductase (n-C14:0) | 3-Oxotetradecanoyl-[acyl-carrier protein] + proton + Nicotinamide adenine dinucleotide phosphate - reduced <-> (R)-3-Hydroxytetradecanoyl-[acyl-carrier protein] + Nicotinamide adenine dinucleotide phosphate | cytosol | 1.1.1.100 | ERR1022350.contigs.RAST.CDS.1716 or ERR1022350.contigs.RAST.CDS.2283 or ERR1022350.contigs.RAST.CDS.1374 | -
3-oxoacyl-[acyl-carrier-protein] synthase (n-C16:0) | proton + Malonyl-[acyl-carrier protein] + Myristoyl-ACP (n-C14:0ACP) -> 3-Oxohexadecanoyl-[acyl-carrier protein] + acyl carrier protein + Carbon dioxide | cytosol | 2.3.1.41 | ERR1022350.contigs.RAST.CDS.1372 and ERR1022350.contigs.RAST.CDS.1375 | -
3-oxoacyl-[acyl-carrier-protein] reductase (n-C16:0) | 3-Oxohexadecanoyl-[acyl-carrier protein] + proton + Nicotinamide adenine dinucleotide phosphate - reduced <-> R-3-hydroxypalmitoyl-[acyl-carrier protein] + Nicotinamide adenine dinucleotide phosphate | cytosol | 1.1.1.100 | ERR1022350.contigs.RAST.CDS.1716 or ERR1022350.contigs.RAST.CDS.2283 or ERR1022350.contigs.RAST.CDS.1374 | -
3-oxoacyl-[acyl-carrier-protein] synthase (n-C18:0) | proton + Malonyl-[acyl-carrier protein] + Palmitoyl-ACP (n-C16:0ACP) -> 3-Oxooctadecanoyl-[acyl-carrier protein] + acyl carrier protein + Carbon dioxide | cytosol | 2.3.1.41 | ERR1022350.contigs.RAST.CDS.1375 and ERR1022350.contigs.RAST.CDS.1372 | -
3-oxoacyl-[acyl-carrier-protein] reductase (n-C18:0) | 3-Oxooctadecanoyl-[acyl-carrier protein] + proton + Nicotinamide adenine dinucleotide phosphate - reduced <-> (R)-3-Hydroxyoctadecanoyl-[acyl-carrier protein] + Nicotinamide adenine dinucleotide phosphate | cytosol | 1.1.1.100 | ERR1022350.contigs.RAST.CDS.2283 or ERR1022350.contigs.RAST.CDS.1716 or ERR1022350.contigs.RAST.CDS.1374 | -
2-methylpropionyl-ACPmalonyl-[acyl-carrier-protein] C-acyltransferase (decarboxylating) | 2-methylpropionyl-ACP,isobutyryl-ACP + proton + Malonyl-[acyl-carrier protein] -> 4-methyl-3-oxo-pentanoyl-ACP + acyl carrier protein + Carbon dioxide | cytosol | 2.3.1.41 | ERR1022350.contigs.RAST.CDS.1375 and ERR1022350.contigs.RAST.CDS.1372 | -
4-methyl-3-oxo-pentanoyl-ACPNADP+ oxidoreductase | 4-methyl-3-oxo-pentanoyl-ACP + proton + Nicotinamide adenine dinucleotide phosphate - reduced <-> 4-methyl-3-hydroxy-pentanoyl-ACP + Nicotinamide adenine dinucleotide phosphate | cytosol | 1.1.1.100 | ERR1022350.contigs.RAST.CDS.2283 or ERR1022350.contigs.RAST.CDS.1716 or ERR1022350.contigs.RAST.CDS.1374 | -
3-methylbutanoyl-ACPmalonyl-[acyl-carrier-protein] C-acyltransferase (decarboxylating) | 3-methylbutanoyl-ACP,isovaleryl-ACP + proton + Malonyl-[acyl-carrier protein] -> 5-methyl-3-oxo-hexanoyl-ACP + acyl carrier protein + Carbon dioxide | cytosol | 2.3.1.41 | ERR1022350.contigs.RAST.CDS.1375 and ERR1022350.contigs.RAST.CDS.1372 | -
5-methyl-3-oxo-hexanoyl-ACPNADP+ oxidoreductase | 5-methyl-3-oxo-hexanoyl-ACP + proton + Nicotinamide adenine dinucleotide phosphate - reduced <-> 5-methyl-3-hydroxy-hexanoyl-ACP + Nicotinamide adenine dinucleotide phosphate | cytosol | 1.1.1.100 | ERR1022350.contigs.RAST.CDS.1716 or ERR1022350.contigs.RAST.CDS.2283 or ERR1022350.contigs.RAST.CDS.1374 | -
5-methyl-3-hydroxy-hexanoyl-ACP hydro-lyase | 5-methyl-3-hydroxy-hexanoyl-ACP -> 5-methyl-trans-hex-2-enoyl-ACP + Water | cytosol | 4.2.1.59 | - | -
5-methyl-trans-hex-2-enoyl-ACPNAD+ oxidoreductase (A-specific) | 5-methyl-trans-hex-2-enoyl-ACP + proton + Nicotinamide adenine dinucleotide - reduced -> 5-methyl-hexanoyl-ACP + Nicotinamide adenine dinucleotide | cytosol | 1.3.1.9 | - | -
5-methyl-hexanoyl-ACPmalonyl-[acyl-carrier-protein] C-acyltransferase (decarboxylating) | 5-methyl-hexanoyl-ACP + proton + Malonyl-[acyl-carrier protein] -> 7-methyl-3-oxo-octanoyl-ACP + acyl carrier protein + Carbon dioxide | cytosol | 2.3.1.41 | ERR1022350.contigs.RAST.CDS.1372 and ERR1022350.contigs.RAST.CDS.1375 | -
7-methyl-3-oxo-octanoyl-ACPNADP+ oxidoreductase | 7-methyl-3-oxo-octanoyl-ACP + proton + Nicotinamide adenine dinucleotide phosphate - reduced <-> 7-methyl-3-hydroxy-octanoyl-ACP + Nicotinamide adenine dinucleotide phosphate | cytosol | 1.1.1.100 | ERR1022350.contigs.RAST.CDS.1374 or ERR1022350.contigs.RAST.CDS.2283 or ERR1022350.contigs.RAST.CDS.1716 | -
7-methyl-3-hydroxy-octanoyl-ACP hydro-lyase | 7-methyl-3-hydroxy-octanoyl-ACP -> 7-methyl-trans-oct-2-enoyl-ACP + Water | cytosol | 4.2.1.59 | - | -
7-methyl-trans-oct-2-enoyl-ACPNAD+ oxidoreductase (A-specific) | 7-methyl-trans-oct-2-enoyl-ACP + proton + Nicotinamide adenine dinucleotide - reduced -> 7-methyl-octanoyl-ACP + Nicotinamide adenine dinucleotide | cytosol | 1.3.1.9 | - | -
7-methyl-octanoyl-ACPmalonyl-[acyl-carrier-protein] C-acyltransferase (decarboxylating) | 7-methyl-octanoyl-ACP + proton + Malonyl-[acyl-carrier protein] -> 9-methyl-3-oxo-decanoyl-ACP + acyl carrier protein + Carbon dioxide | cytosol | 2.3.1.41 | ERR1022350.contigs.RAST.CDS.1372 and ERR1022350.contigs.RAST.CDS.1375 | -
9-methyl-3-oxo-decanoyl-ACPNADP+ oxidoreductase | 9-methyl-3-oxo-decanoyl-ACP + proton + Nicotinamide adenine dinucleotide phosphate - reduced <-> 9-methyl-3-hydroxy-decanoyl-ACP + Nicotinamide adenine dinucleotide phosphate | cytosol | 1.1.1.100 | ERR1022350.contigs.RAST.CDS.1374 or ERR1022350.contigs.RAST.CDS.2283 or ERR1022350.contigs.RAST.CDS.1716 | -
9-methyl-3-hydroxy-decanoyl-ACP hydro-lyase | 9-methyl-3-hydroxy-decanoyl-ACP -> 9-methyl-trans-dec-2-enoyl-ACP + Water | cytosol | 4.2.1.59 | - | -
9-methyl-trans-dec-2-enoyl-ACPNAD+ oxidoreductase (A-specific) | 9-methyl-trans-dec-2-enoyl-ACP + proton + Nicotinamide adenine dinucleotide - reduced -> 9-methyl-decanoyl-ACP + Nicotinamide adenine dinucleotide | cytosol | 1.3.1.9 | - | -
9-methyl-decanoyl-ACPmalonyl-[acyl-carrier-protein] C-acyltransferase (decarboxylating) | 9-methyl-decanoyl-ACP + proton + Malonyl-[acyl-carrier protein] -> 11-methyl-3-oxo-dodecanoyl-ACP + acyl carrier protein + Carbon dioxide | cytosol | 2.3.1.41 | ERR1022350.contigs.RAST.CDS.1372 and ERR1022350.contigs.RAST.CDS.1375 | -
11-methyl-3-oxo-dodecanoyl-ACPNADP+ oxidoreductase | 11-methyl-3-oxo-dodecanoyl-ACP + proton + Nicotinamide adenine dinucleotide phosphate - reduced <-> 11-methyl-3-hydroxy-dodecanoyl-ACP + Nicotinamide adenine dinucleotide phosphate | cytosol | 1.1.1.100 | ERR1022350.contigs.RAST.CDS.2283 or ERR1022350.contigs.RAST.CDS.1716 or ERR1022350.contigs.RAST.CDS.1374 | -
11-methyl-3-hydroxy-dodecanoyl-ACP hydro-lyase | 11-methyl-3-hydroxy-dodecanoyl-ACP -> 11-methyl-trans-dodec-2-enoyl-ACP + Water | cytosol | 4.2.1.59 | - | -
11-methyl-trans-dodec-2-enoyl-ACPNAD+ oxidoreductase (A-specific) | 11-methyl-trans-dodec-2-enoyl-ACP + proton + Nicotinamide adenine dinucleotide - reduced -> 11-methyl-dodecanoyl-ACP + Nicotinamide adenine dinucleotide | cytosol | 1.3.1.9 | - | -
11-methyl-dodecanoyl-ACPmalonyl-[acyl-carrier-protein] C-acyltransferase (decarboxylating) | 11-methyl-dodecanoyl-ACP + proton + Malonyl-[acyl-carrier protein] -> 13-methyl-3-oxo-tetra-decanoyl-ACP + acyl carrier protein + Carbon dioxide | cytosol | 2.3.1.41 | ERR1022350.contigs.RAST.CDS.1372 and ERR1022350.contigs.RAST.CDS.1375 | -
13-methyl-3-oxo-tetra-decanoyl-ACPNADP+ oxidoreductase | 13-methyl-3-oxo-tetra-decanoyl-ACP + proton + Nicotinamide adenine dinucleotide phosphate - reduced <-> 13-methyl-3-hydroxy-tetra-decanoyl-ACP + Nicotinamide adenine dinucleotide phosphate | cytosol | 1.1.1.100 | ERR1022350.contigs.RAST.CDS.1374 or ERR1022350.contigs.RAST.CDS.2283 or ERR1022350.contigs.RAST.CDS.1716 | -
13-methyl-3-hydroxy-tetra-decanoyl-ACP hydro-lyase | 13-methyl-3-hydroxy-tetra-decanoyl-ACP -> 13-methyl-trans-tetra-dec-2-enoyl-ACP + Water | cytosol | 4.2.1.59 | - | -
13-methyl-trans-tetra-dec-2-enoyl-ACPNAD+ oxidoreductase (A-specific) | 13-methyl-trans-tetra-dec-2-enoyl-ACP + proton + Nicotinamide adenine dinucleotide - reduced -> 13-methyl-tetra-decanoyl-ACP + Nicotinamide adenine dinucleotide | cytosol | 1.3.1.9 | - | -
13-methyl-tetra-decanoyl-ACPmalonyl-[acyl-carrier-protein] C-acyltransferase (decarboxylating) | 13-methyl-tetra-decanoyl-ACP + proton + Malonyl-[acyl-carrier protein] -> 15-methyl-3-oxo-hexa-decanoyl-ACP + acyl carrier protein + Carbon dioxide | cytosol | 2.3.1.41 | ERR1022350.contigs.RAST.CDS.1375 and ERR1022350.contigs.RAST.CDS.1372 | -
15-methyl-3-oxo-hexa-decanoyl-ACPNADP+ oxidoreductase | 15-methyl-3-oxo-hexa-decanoyl-ACP + proton + Nicotinamide adenine dinucleotide phosphate - reduced <-> 15-methyl-3-hydroxy-hexa-decanoyl-ACP + Nicotinamide adenine dinucleotide phosphate | cytosol | 1.1.1.100 | ERR1022350.contigs.RAST.CDS.1374 or ERR1022350.contigs.RAST.CDS.2283 or ERR1022350.contigs.RAST.CDS.1716 | -
15-methyl-3-hydroxy-hexa-decanoyl-ACP hydro-lyase | 15-methyl-3-hydroxy-hexa-decanoyl-ACP -> 15-methyl-trans-hexa-dec-2-enoyl-ACP + Water | cytosol | 4.2.1.59 | - | -
15-methyl-trans-hexa-dec-2-enoyl-ACPNAD+ oxidoreductase (A-specific) | 15-methyl-trans-hexa-dec-2-enoyl-ACP + proton + Nicotinamide adenine dinucleotide - reduced -> 15-methyl-hexa-decanoyl-ACP + Nicotinamide adenine dinucleotide | cytosol | 1.3.1.9 | - | -
4-methyl-3-oxo-hexanoyl-ACPmalonyl-[acyl-carrier-protein] C-acyltransferase (decarboxylating) | 2-methylbutanoyl-ACP,2-methylbutyryl-ACP + proton + Malonyl-[acyl-carrier protein] -> 4-methyl-3-oxo-hexanoyl-ACP + acyl carrier protein + Carbon dioxide | cytosol | 2.3.1.41 | ERR1022350.contigs.RAST.CDS.1372 and ERR1022350.contigs.RAST.CDS.1375 | -
4-methyl-3-oxo-hexanoyl-ACPNADP+ oxidoreductase | 4-methyl-3-oxo-hexanoyl-ACP + proton + Nicotinamide adenine dinucleotide phosphate - reduced <-> 4-methyl-3-hydroxy-hexanoyl-ACP + Nicotinamide adenine dinucleotide phosphate | cytosol | 1.1.1.100 | ERR1022350.contigs.RAST.CDS.1374 or ERR1022350.contigs.RAST.CDS.2283 or ERR1022350.contigs.RAST.CDS.1716 | -
4-methyl-3-hydroxy-hexanoyl-ACP hydro-lyase | 4-methyl-3-hydroxy-hexanoyl-ACP -> 4-methyl-trans-hex-2-enoyl-ACP + Water | cytosol | 4.2.1.59 | - | -
4-methyl-trans-hex-2-enoyl-ACPNAD+ oxidoreductase (A-specific) | 4-methyl-trans-hex-2-enoyl-ACP + proton + Nicotinamide adenine dinucleotide - reduced -> 4-methyl-hexanoyl-ACP + Nicotinamide adenine dinucleotide | cytosol | 1.3.1.9 | - | -
4-methyl-hexanoyl-ACPmalonyl-[acyl-carrier-protein] C-acyltransferase (decarboxylating) | 4-methyl-hexanoyl-ACP + proton + Malonyl-[acyl-carrier protein] -> 6-methyl-3-oxo-octanoyl-ACP + acyl carrier protein + Carbon dioxide | cytosol | 2.3.1.41 | ERR1022350.contigs.RAST.CDS.1372 and ERR1022350.contigs.RAST.CDS.1375 | -
6-methyl-3-oxo-octanoyl-ACPNADP+ oxidoreductase | 6-methyl-3-oxo-octanoyl-ACP + proton + Nicotinamide adenine dinucleotide phosphate - reduced <-> 6-methyl-3-hydroxy-octanoyl-ACP + Nicotinamide adenine dinucleotide phosphate | cytosol | 1.1.1.100 | ERR1022350.contigs.RAST.CDS.1716 or ERR1022350.contigs.RAST.CDS.2283 or ERR1022350.contigs.RAST.CDS.1374 | -
6-methyl-3-hydroxy-octanoyl-ACP hydro-lyase | 6-methyl-3-hydroxy-octanoyl-ACP -> 6-methyl-trans-oct-2-enoyl-ACP + Water | cytosol | 4.2.1.59 | - | -
6-methyl-trans-oct-2-enoyl-ACPNAD+ oxidoreductase (A-specific) | 6-methyl-trans-oct-2-enoyl-ACP + proton + Nicotinamide adenine dinucleotide - reduced -> 6-methyl-octanoyl-ACP + Nicotinamide adenine dinucleotide | cytosol | 1.3.1.9 | - | -
6-methyl-octanoyl-ACPmalonyl-[acyl-carrier-protein] C-acyltransferase (decarboxylating) | 6-methyl-octanoyl-ACP + proton + Malonyl-[acyl-carrier protein] -> 8-methyl-3-oxo-decanoyl-ACP + acyl carrier protein + Carbon dioxide | cytosol | 2.3.1.41 | ERR1022350.contigs.RAST.CDS.1375 and ERR1022350.contigs.RAST.CDS.1372 | -
8-methyl-3-oxo-decanoyl-ACPNADP+ oxidoreductase | 8-methyl-3-oxo-decanoyl-ACP + proton + Nicotinamide adenine dinucleotide phosphate - reduced <-> 8-methyl-3-hydroxy-decanoyl-ACP + Nicotinamide adenine dinucleotide phosphate | cytosol | 1.1.1.100 | ERR1022350.contigs.RAST.CDS.1374 or ERR1022350.contigs.RAST.CDS.1716 or ERR1022350.contigs.RAST.CDS.2283 | -
8-methyl-3-hydroxy-decanoyl-ACP hydro-lyase | 8-methyl-3-hydroxy-decanoyl-ACP -> 8-methyl-trans-dec-2-enoyl-ACP + Water | cytosol | 4.2.1.59 | - | -
8-methyl-trans-dec-2-enoyl-ACPNAD+ oxidoreductase (A-specific) | 8-methyl-trans-dec-2-enoyl-ACP + proton + Nicotinamide adenine dinucleotide - reduced -> 8-methyl-decanoyl-ACP + Nicotinamide adenine dinucleotide | cytosol | 1.3.1.9 | - | -
8-methyl-decanoyl-ACPmalonyl-[acyl-carrier-protein] C-acyltransferase (decarboxylating) | 8-methyl-decanoyl-ACP + proton + Malonyl-[acyl-carrier protein] -> 10-methyl-3-oxo-dodecanoyl-ACP + acyl carrier protein + Carbon dioxide | cytosol | 2.3.1.41 | ERR1022350.contigs.RAST.CDS.1375 and ERR1022350.contigs.RAST.CDS.1372 | -
10-methyl-3-oxo-dodecanoyl-ACPNADP+ oxidoreductase | 10-methyl-3-oxo-dodecanoyl-ACP + proton + Nicotinamide adenine dinucleotide phosphate - reduced <-> 10-methyl-3-hydroxy-dodecanoyl-ACP + Nicotinamide adenine dinucleotide phosphate | cytosol | 1.1.1.100 | ERR1022350.contigs.RAST.CDS.2283 or ERR1022350.contigs.RAST.CDS.1716 or ERR1022350.contigs.RAST.CDS.1374 | -
10-methyl-3-hydroxy-dodecanoyl-ACP hydro-lyase | 10-methyl-3-hydroxy-dodecanoyl-ACP -> 10-methyl-trans-dodec-2-enoyl-ACP + Water | cytosol | 4.2.1.59 | - | -
10-methyl-trans-dodec-2-enoyl-ACPNAD+ oxidoreductase (A-specific) | 10-methyl-trans-dodec-2-enoyl-ACP + proton + Nicotinamide adenine dinucleotide - reduced -> 10-methyl-dodecanoyl-ACP + Nicotinamide adenine dinucleotide | cytosol | 1.3.1.9 | - | -
10-methyl-dodecanoyl-ACPmalonyl-[acyl-carrier-protein] C-acyltransferase (decarboxylating) | 10-methyl-dodecanoyl-ACP + proton + Malonyl-[acyl-carrier protein] -> 12-methyl-3-oxo-tetra-decanoyl-ACP + acyl carrier protein + Carbon dioxide | cytosol | 2.3.1.41 | ERR1022350.contigs.RAST.CDS.1375 and ERR1022350.contigs.RAST.CDS.1372 | -
12-methyl-3-oxo-tetra-decanoyl-ACPNADP+ oxidoreductase | 12-methyl-3-oxo-tetra-decanoyl-ACP + proton + Nicotinamide adenine dinucleotide phosphate - reduced <-> 12-methyl-3-hydroxy-tetra-decanoyl-ACP + Nicotinamide adenine dinucleotide phosphate | cytosol | 1.1.1.100 | ERR1022350.contigs.RAST.CDS.2283 or ERR1022350.contigs.RAST.CDS.1716 or ERR1022350.contigs.RAST.CDS.1374 | -
12-methyl-3-hydroxy-tetra-decanoyl-ACP hydro-lyase | 12-methyl-3-hydroxy-tetra-decanoyl-ACP -> 12-methyl-trans-tetra-dec-2-enoyl-ACP + Water | cytosol | 4.2.1.59 | - | -
12-methyl-trans-tetra-dec-2-enoyl-ACPNAD+ oxidoreductase (A-specific) | 12-methyl-trans-tetra-dec-2-enoyl-ACP + proton + Nicotinamide adenine dinucleotide - reduced -> 12-methyl-tetra-decanoyl-ACP + Nicotinamide adenine dinucleotide | cytosol | 1.3.1.9 | - | -
12-methyl-tetra-decanoyl-ACPmalonyl-[acyl-carrier-protein] C-acyltransferase (decarboxylating) | 12-methyl-tetra-decanoyl-ACP + proton + Malonyl-[acyl-carrier protein] -> 14-methyl-3-oxo-hexa-decanoyl-ACP + acyl carrier protein + Carbon dioxide | cytosol | 2.3.1.41 | ERR1022350.contigs.RAST.CDS.1372 and ERR1022350.contigs.RAST.CDS.1375 | -
14-methyl-3-oxo-hexa-decanoyl-ACPNADP+ oxidoreductase | 14-methyl-3-oxo-hexa-decanoyl-ACP + proton + Nicotinamide adenine dinucleotide phosphate - reduced <-> 14-methyl-3-hydroxy-hexa-decanoyl-ACP + Nicotinamide adenine dinucleotide phosphate | cytosol | 1.1.1.100 | ERR1022350.contigs.RAST.CDS.1374 or ERR1022350.contigs.RAST.CDS.2283 or ERR1022350.contigs.RAST.CDS.1716 | -
14-methyl-3-hydroxy-hexa-decanoyl-ACP hydro-lyase | 14-methyl-3-hydroxy-hexa-decanoyl-ACP -> 14-methyl-trans-hexa-dec-2-enoyl-ACP + Water | cytosol | 4.2.1.59 | - | -
14-methyl-trans-hexa-dec-2-enoyl-ACPNAD+ oxidoreductase (A-specific) | 14-methyl-trans-hexa-dec-2-enoyl-ACP + proton + Nicotinamide adenine dinucleotide - reduced -> 14-methyl-hexa-decanoyl-ACP + Nicotinamide adenine dinucleotide | cytosol | 1.3.1.9 | - | -
4-methyl-pentanoyl-ACPmalonyl-[acyl-carrier-protein] C-acyltransferase (decarboxylating) | 4-methyl-pentanoyl-ACP + proton + Malonyl-[acyl-carrier protein] -> 6-methyl-3-oxo-heptanoyl-ACP + acyl carrier protein + Carbon dioxide | cytosol | 2.3.1.41 | ERR1022350.contigs.RAST.CDS.1372 and ERR1022350.contigs.RAST.CDS.1375 | -
6-methyl-3-oxo-heptanoyl-ACPNADP+ oxidoreductase | 6-methyl-3-oxo-heptanoyl-ACP + proton + Nicotinamide adenine dinucleotide phosphate - reduced <-> 6-methyl-3-hydroxy-heptanoyl-ACP + Nicotinamide adenine dinucleotide phosphate | cytosol | 1.1.1.100 | ERR1022350.contigs.RAST.CDS.1716 or ERR1022350.contigs.RAST.CDS.2283 or ERR1022350.contigs.RAST.CDS.1374 | -
3-oxoacyl-[acyl-carrier-protein] synthase (n-C6:0) | Butyryl-ACP (n-C4:0ACP) + proton + Malonyl-[acyl-carrier protein] -> 3-Oxohexanoyl-[acyl-carrier protein] + acyl carrier protein + Carbon dioxide | cytosol | 2.3.1.41 | ERR1022350.contigs.RAST.CDS.1372 and ERR1022350.contigs.RAST.CDS.1375 | -
3-oxoacyl-[acyl-carrier-protein] reductase (n-C6:0) | 3-Oxohexanoyl-[acyl-carrier protein] + proton + Nicotinamide adenine dinucleotide phosphate - reduced <-> (R)-3-Hydroxyhexanoyl-[acyl-carrier protein] + Nicotinamide adenine dinucleotide phosphate | cytosol | 1.1.1.100 | ERR1022350.contigs.RAST.CDS.1374 or ERR1022350.contigs.RAST.CDS.1716 or ERR1022350.contigs.RAST.CDS.2283 | -
6-methyl-heptanoyl-ACPmalonyl-[acyl-carrier-protein] C-acyltransferase (decarboxylating) | 6-methyl-heptanoyl-ACP + proton + Malonyl-[acyl-carrier protein] -> 8-methyl-3-oxo-nonanoyl-ACP + acyl carrier protein + Carbon dioxide | cytosol | 2.3.1.41 | ERR1022350.contigs.RAST.CDS.1375 and ERR1022350.contigs.RAST.CDS.1372 | -
8-methyl-3-oxo-nonanoyl-ACPNADP+ oxidoreductase | 8-methyl-3-oxo-nonanoyl-ACP + proton + Nicotinamide adenine dinucleotide phosphate - reduced <-> 8-methyl-3-hydroxy-nonanoyl-ACP + Nicotinamide adenine dinucleotide phosphate | cytosol | 1.1.1.100 | ERR1022350.contigs.RAST.CDS.1716 or ERR1022350.contigs.RAST.CDS.2283 or ERR1022350.contigs.RAST.CDS.1374 | -
3-oxoacyl-[acyl-carrier-protein] synthase (n-C8:0) | proton + Hexanoyl-ACP (n-C6:0ACP) + Malonyl-[acyl-carrier protein] -> 3-Oxooctanoyl-[acyl-carrier protein] + acyl carrier protein + Carbon dioxide | cytosol | 2.3.1.41 | ERR1022350.contigs.RAST.CDS.1375 and ERR1022350.contigs.RAST.CDS.1372 | -
3-oxoacyl-[acyl-carrier-protein] reductase (n-C8:0) | 3-Oxooctanoyl-[acyl-carrier protein] + proton + Nicotinamide adenine dinucleotide phosphate - reduced <-> (R)-3-Hydroxyoctanoyl-[acyl-carrier protein] + Nicotinamide adenine dinucleotide phosphate | cytosol | 1.1.1.100 | ERR1022350.contigs.RAST.CDS.1716 or ERR1022350.contigs.RAST.CDS.2283 or ERR1022350.contigs.RAST.CDS.1374 | -
8-methyl-nonanoyl-ACPmalonyl-[acyl-carrier-protein] C-acyltransferase (decarboxylating) | 8-methyl-nonanoyl-ACP + proton + Malonyl-[acyl-carrier protein] -> 10-methyl-3-oxo-undecanoyl-ACP + acyl carrier protein + Carbon dioxide | cytosol | 2.3.1.41 | ERR1022350.contigs.RAST.CDS.1372 and ERR1022350.contigs.RAST.CDS.1375 | -
10-methyl-3-oxo-undecanoyl-ACPNADP+ oxidoreductase | 10-methyl-3-oxo-undecanoyl-ACP + proton + Nicotinamide adenine dinucleotide phosphate - reduced <-> 10-methyl-3-hydroxy-undecanoyl-ACP + Nicotinamide adenine dinucleotide phosphate | cytosol | 1.1.1.100 | ERR1022350.contigs.RAST.CDS.1374 or ERR1022350.contigs.RAST.CDS.2283 or ERR1022350.contigs.RAST.CDS.1716 | -
Fatty-Acid- Coenzyme A Ligase (Tetradecanoate) | ATP + Coenzyme A + tetradecanoate (n-C14:0) -> AMP + Diphosphate + Tetradecanoyl-CoA (n-C14:0CoA) | cytosol | 6.2.1.3 | ERR1022350.contigs.RAST.CDS.2314 | -
Fatty-Acid- Coenzyme A Ligase (Hexadecenoate) | ATP + Coenzyme A + Hexadecenoate (n-C16:1) <-> AMP + Hexadecenoyl-CoA (n-C16:1CoA) + Diphosphate | cytosol | - | ERR1022350.contigs.RAST.CDS.2314 | -
C180 Fatty Acid Activation | ATP + Coenzyme A + octadecanoate (n-C18:0) -> AMP + Diphosphate + Stearoyl-CoA (n-C18:0CoA) | cytosol | 6.2.1.3 | ERR1022350.contigs.RAST.CDS.2314 | -
C181 Fatty Acid Activation | ATP + Coenzyme A + octadecenoate (n-C18:1) -> AMP + Octadecenoyl-CoA (n-C18:1CoA) + Diphosphate | cytosol | 6.2.1.3 | ERR1022350.contigs.RAST.CDS.2314 | -
fatty-acid--CoA ligase (ANTEISO15) | ATP + Coenzyme A + Fatty acid (Anteiso-C15:0) <-> fa4coa,Anteiso-C15:0 CoA Anteisopentadecanoyl-CoA + AMP + Diphosphate | cytosol | 6.2.1.3 | ERR1022350.contigs.RAST.CDS.2314 | -
fatty-acid--CoA ligase (ANTEISO17) | ATP + Coenzyme A + Fatty acid (Anteiso-C17:0) <-> fa12coa,Anteiso-C17:0 CoA Anteisoheptadecanoyl-CoA + AMP + Diphosphate | cytosol | 6.2.1.3 | ERR1022350.contigs.RAST.CDS.2314 | -
fatty-acid--CoA ligase (ISO14) | ATP + Coenzyme A + Fatty acid (Iso-C14:0) <-> AMP + fa1coa,Iso-C14:0 CoA Isotetradecanoyl-CoA + Diphosphate | cytosol | 6.2.1.3 | ERR1022350.contigs.RAST.CDS.2314 | -
fatty-acid--CoA ligase (ISO15) | ATP + Coenzyme A + Fatty acid (Iso-C15:0) <-> AMP + fa3coa,Iso-C15:0 CoA Isopentadecanoyl-CoA + Diphosphate | cytosol | 6.2.1.3 | ERR1022350.contigs.RAST.CDS.2314 | -
fatty-acid--CoA ligase (ISO16) | ATP + Coenzyme A + Fatty acid (iso-C16:0) <-> AMP + fa6coa,Iso-C16:0 CoA Isohexadecanoyl-CoA + Diphosphate | cytosol | 6.2.1.3 | ERR1022350.contigs.RAST.CDS.2314 | -
fatty-acid--CoA ligase (ISO17) | ATP + Coenzyme A + Fatty acid (Iso-C17:0) <-> AMP + fa11coa, Iso-C17:0 CoA Isoheptadecanoyl-CoA + Diphosphate | cytosol | 6.2.1.3 | ERR1022350.contigs.RAST.CDS.2314 | -
beta-ketoacyl-ACP synthase | Acetyl-ACP + proton + Malonyl-[acyl-carrier protein] -> acyl carrier protein + Acetoacetyl-ACP + Carbon dioxide | cytosol | 2.3.1.41 | ERR1022350.contigs.RAST.CDS.1372 and ERR1022350.contigs.RAST.CDS.1375 | -
3-oxoacyl-[acyl-carrier-protein] reductase (n-C4:0) | Acetoacetyl-ACP + proton + Nicotinamide adenine dinucleotide phosphate - reduced <-> (3R)-3-Hydroxyacyl-[acyl-carrier protein] + Nicotinamide adenine dinucleotide phosphate | cytosol | 1.1.1.100 | ERR1022350.contigs.RAST.CDS.2283 or ERR1022350.contigs.RAST.CDS.1716 or ERR1022350.contigs.RAST.CDS.1374 | -
B-Ketoacyl Synthetase (Palmitate, N-C16:0) | Acetyl-CoA + 20 proton + 7 Malonyl-CoA + 14 Nicotinamide adenine dinucleotide phosphate - reduced -> 7 Carbon dioxide + 8 Coenzyme A + 6 Water + Hexadecanoate (n-C16:0) + 14 Nicotinamide adenine dinucleotide phosphate | cytosol | 2.3.1.41, 2.3.1.85 | - | -
C160 Fatty Acid Activation | ATP + Coenzyme A + Hexadecanoate (n-C16:0) -> AMP + Palmitoyl-CoA (n-C16:0CoA) + Diphosphate | cytosol | 6.2.1.3 | ERR1022350.contigs.RAST.CDS.2314 | -

Subsystem: Fatty acid synthesis